Nicotinate and nicotinamide metabolism - Chlamydia pneumoniae CWL029
KEGG pathway cpn00760
Organism: Chlamydia pneumoniae CWL029 (Prokaryotes > Bacteria > Chlamydiota > Chlamydia)
Projected from a reference pathway through KEGG orthologs, so not all of it need apply to this organism.
Class: Metabolism > Metabolism of cofactors and vitamins

Reactions:
  Nicotinate D-ribonucleotide => Nicotinate D-ribonucleoside. Nicotinate D-ribonucleotide + H2O <=> Nicotinate D-ribonucleoside + Orthophosphate (R03346, EC 3.1.3.5). Catalysed by 5'/3'-nucleotidase: surE (CPn_0262).
  Nicotinamide D-ribonucleotide => Nicotinamide-beta-riboside. Nicotinamide D-ribonucleotide + H2O <=> Nicotinamide-beta-riboside + Orthophosphate (R02323, EC 3.1.3.5). Catalysed by 5'/3'-nucleotidase: surE.
